One subsystem of AGORA2 Haemophilus parainfluenzae ATCC 33392, a genome-scale metabolic model of Haemophilus parainfluenzae ATCC 33392, version 2.01: 35 reactions and 28 genes.
Reactions are grouped by the subsystem they have in other AGORA2 strains.

1. R07384
   CMP + 2 proton + Plasmenylethanolamine <=> 1-Alkenyl-2-acylglycerol + CDP-ethanolamine(1-)  (cytoplasm)
   Genes: mraY [WP_005696533.1] or HMPREF9953_RS03020

2. Ethanolamine ammonia-lyase, EC 4.3.1.7
   Ethanolamine => Acetaldehyde + Ammonium  (cytoplasm)
   Genes: purB [WP_005694774.1] or HMPREF9953_RS09585

3. Ethanolamine phosphorylase, EC 4.99.1.-
   Ethanolamine + hydrogenphosphate => (2-Aminoethyl)phosphonate + Hydrogen peroxide  (cytoplasm)
   Genes: HMPREF9953_RS01595

4. glucosamine-1-phosphate N-acetyltransferase, EC 2.3.1.157
   Acetyl-CoA + D-Glucosamine 1-phosphate => N-Acetyl-D-glucosamine 1-phosphate + Coenzyme A + proton  (cytoplasm)
   Genes: 888828.3.1929_5_4.peg

5. glutamine synthetase (uaaAgld), EC 6.3.1.2
   ATP + Ammonium + Undecaprenyl-diphospho-N-acetylmuramoyl-(N-acetylglucosamine)-L-alanyl-D-glutamyl-L-lysyl-D-alanyl-D-alanine => ADP + proton + hydrogenphosphate + Undecaprenyl-diphospho-N-acetylmuramoyl-(N-acetylglucosamine)-L-alanyl-D-glutaminyl-L-lysyl-D-alanyl-D-alanine  (cytoplasm)
   Genes: HMPREF9953_RS06060

6. Hexadecanoyl(palmitoyl)-glycerol-3-phosphate O-acyltransferase
   Glycerol 3-phosphate + fa6coa,Iso-C16:0 CoA Isohexadecanoyl-CoA <=> 1-hexadecanoyl-sn-glycerol 3-phosphate + Coenzyme A  (cytoplasm)
   Genes: plsY [WP_005696961.1] or HMPREF9953_RS04450 or (HMPREF9953_RS06230 and HMPREF9953_RS04730)

7. phosphoglucosamine mutase, EC 5.4.2.10
   D-Glucosamine 1-phosphate <=> D-Glucosamine 6-phosphate  (cytoplasm)
   Genes: 888828.3.1478_3.peg or 888828.3.794_3.peg

8. Stearoyl-glycerol-3-phosphate O-acyltransferase
   Glycerol 3-phosphate + Stearoyl-CoA (n-C18:0CoA) => 1-octadecanoyl-sn-glycerol 3-phosphate + Coenzyme A  (cytoplasm)
   Genes: HMPREF9953_RS04450 or plsY [WP_005696961.1] or (HMPREF9953_RS04730 and HMPREF9953_RS06230)

9. Tetradecanoyl-CoA(myristoyl)-glycerol-3-phosphate O-acyltransferase
   Glycerol 3-phosphate + Tetradecanoyl-CoA (n-C14:0CoA) <=> 1-tetradecanoyl-sn-glycerol 3-phosphate + Coenzyme A  (cytoplasm)
   Genes: HMPREF9953_RS04450 or plsY [WP_005696961.1] or (HMPREF9953_RS04730 and HMPREF9953_RS06230)

10. DTDP-4-Dehydrorhamnose 3, 5-Epimerase, EC 5.1.3.13
   dTDP-4-dehydro-6-deoxy-alpha-D-glucose(2-) => dTDP-4-dehydro-6-deoxy-L-mannose(2-)  (cytoplasm)

11. myristoyl-lipoteichoic acid synthesis (n=24), linked, N-acetylglucosamine substituted, EC 2.7.8.-
   Myristoyllipoteichoic acid (n=24), linked, unsubstituted + 24 UDP-N-acetyl-alpha-D-glucosamine(2-) <=> 24 proton + Myristoyllipoteichoic acid (n=24), linked, N-acetyl-D-glucosamine + 24 UDP  (cytoplasm)
   Genes: HMPREF9953_RS08600

12. palmitoyl-lipoteichoic acid synthesis (n=24), linked, N-acetylglucosamine substituted, EC 2.7.8.-
   Palmitoyllipoteichoic acid (n=24), linked, unsubstituted + 24 UDP-N-acetyl-alpha-D-glucosamine(2-) <=> 24 proton + Palmitoyllipoteichoic acid (n=24), linked, N-acetyl-D-glucosamine + 24 UDP  (cytoplasm)
   Genes: HMPREF9953_RS08600

13. stearoyl-lipoteichoic acid synthesis (n=24), linked, N-acetylglucosamine substituted, EC 2.7.8.-
   Stearoyllipoteichoic acid (n=24), linked, unsubstituted + 24 UDP-N-acetyl-alpha-D-glucosamine(2-) <=> 24 proton + Stearoyllipoteichoic acid (n=24), linked, N-acetyl-D-glucosamine + 24 UDP  (cytoplasm)
   Genes: HMPREF9953_RS08600

14. anteisopentadecanoyl-lipoteichoic acid synthesis (n=24), linked, N-acetylglucosamine substituted, EC 2.7.8.-
   Anteisopentadecanoyllipoteichoic acid (n=24), linked, unsubstituted + 24 UDP-N-acetyl-alpha-D-glucosamine(2-) <=> Anteisopentadecanoyllipoteichoic acid (n=24), linked, N-acetyl-D-glucosamine + 24 proton + 24 UDP  (cytoplasm)
   Genes: HMPREF9953_RS08600

15. anteisoheptadecanoyl-lipoteichoic acid synthesis (n=24), linked, N-acetylglucosamine substituted, EC 2.7.8.-
   Anteisoheptadecanoyllipoteichoic acid (n=24), linked, unsubstituted + 24 UDP-N-acetyl-alpha-D-glucosamine(2-) <=> Anteisoheptadecanoyllipoteichoic acid (n=24), linked, N-acetyl-D-glucosamine + 24 proton + 24 UDP  (cytoplasm)
   Genes: HMPREF9953_RS08600

16. isotetradecanoyl-lipoteichoic acid synthesis (n=24), linked, N-acetylglucosamine substituted, EC 2.7.8.-
   Isotetradecanoyllipoteichoic acid (n=24), linked, unsubstituted + 24 UDP-N-acetyl-alpha-D-glucosamine(2-) <=> 24 proton + Isotetradecanoyllipoteichoic acid (n=24), linked, N-acetyl-D-glucosamine + 24 UDP  (cytoplasm)
   Genes: HMPREF9953_RS08600

17. isopentadecanoyl-lipoteichoic acid synthesis (n=24), linked, N-acetylglucosamine substituted, EC 2.7.8.-
   Isopentadecanoyllipoteichoic acid (n=24), linked, unsubstituted + 24 UDP-N-acetyl-alpha-D-glucosamine(2-) <=> 24 proton + Isopentadecanoyllipoteichoic acid (n=24), linked, N-acetyl-D-glucosamine + 24 UDP  (cytoplasm)
   Genes: HMPREF9953_RS08600

18. isohexadecanoyl-lipoteichoic acid synthesis (n=24), linked, N-acetylglucosamine substituted, EC 2.7.8.-
   Isohexadecanoyllipoteichoic acid (n=24), linked, unsubstituted + 24 UDP-N-acetyl-alpha-D-glucosamine(2-) <=> 24 proton + Isohexadecanoyllipoteichoic acid (n=24), linked, N-acetyl-D-glucosamine + 24 UDP  (cytoplasm)
   Genes: HMPREF9953_RS08600

19. isoheptadecanoyl-lipoteichoic acid synthesis (n=24), linked, N-acetylglucosamine substituted, EC 2.7.8.-
   Isoheptadecanoyllipoteichoic acid (n=24), linked, unsubstituted + 24 UDP-N-acetyl-alpha-D-glucosamine(2-) <=> 24 proton + Isoheptadecanoyllipoteichoic acid (n=24), linked, N-acetyl-D-glucosamine + 24 UDP  (cytoplasm)
   Genes: HMPREF9953_RS08600

20. UDP-N-acetylenolpyruvoylglucosamine reductase, EC 1.1.1.158
   proton + Nicotinamide adenine dinucleotide phosphate - reduced + UDP-N-acetyl-3-O-(1-carboxyvinyl)-D-glucosamine => Nicotinamide adenine dinucleotide phosphate + UDP-N-acetylmuramate  (cytoplasm)
   Genes: murB [WP_005696965.1] or HMPREF9953_RS04745

21. UDP-N-acetylmuramoyl-L-alanine synthetase, EC 6.3.2.8
   L-alanine + ATP + UDP-N-acetylmuramate => ADP + proton + hydrogenphosphate + UDP-N-acetylmuramoyl-L-alanine  (cytoplasm)
   Genes: HMPREF9953_RS03000 or bioD [WP_032822427.1] or bioD [WP_005695868.1]

22. UDP-N-acetylmuramoyl-L-alanyl-D-glutamate synthetase, EC 6.3.2.9
   ATP + D-Glutamate + UDP-N-acetylmuramoyl-L-alanine => ADP + proton + hydrogenphosphate + UDP-N-acetylmuramoyl-L-alanyl-D-glutamate  (cytoplasm)
   Genes: murD [WP_005696532.1] or HMPREF9953_RS03015

23. UDP-N-acetylmuramoyl-L-alanyl-D-glutamate:L-lysine ligase
   ATP + L-lysine + UDP-N-acetylmuramoyl-L-alanyl-D-glutamate <=> ADP + proton + hydrogenphosphate + UDP-N-acetylmuramoyl-L-alanyl-alpha-D-glutamyl-L-lysine  (cytoplasm)
   Genes: HMPREF9953_RS00435 or I6H57_RS01240 [WP_032822898.1]

24. UDP-N-acetylmuramoyl-L-alanyl-D-glutamyl-meso-2,6-diaminopimelate synthetase, EC 6.3.2.13
   meso-2,6-Diaminoheptanedioate + ATP + UDP-N-acetylmuramoyl-L-alanyl-D-glutamate => ADP + proton + hydrogenphosphate + UDP-N-acetylmuramoyl-L-alanyl-D-gamma-glutamyl-meso-2,6-diaminopimelate  (cytoplasm)
   Genes: HMPREF9953_RS03030

25. UDP-N-acetylmuramoyl-L-alanyl-D-glutamyl-meso-2,6-diaminopimeloyl-D-alanyl-D-alanine synthetase, EC 6.3.2.15
   D-Alanyl-D-alanine + ATP + UDP-N-acetylmuramoyl-L-alanyl-D-gamma-glutamyl-meso-2,6-diaminopimelate => ADP + proton + hydrogenphosphate + UDP-N-acetylmuramoyl-L-alanyl-D-glutamyl-meso-2,6-diaminopimeloyl-D-alanyl-D-alanine  (cytoplasm)

26. phospho-N-acetylmuramoyl-pentapeptide-transferase (meso-2,6-diaminopimelate), EC 2.7.8.13
   Undecaprenyl phosphate + UDP-N-acetylmuramoyl-L-alanyl-D-glutamyl-meso-2,6-diaminopimeloyl-D-alanyl-D-alanine => Undecaprenyl-diphospho-N-acetylmuramoyl-L-alanyl-D-glutamyl-meso-2,6-diaminopimeloyl-D-alanyl-D-alanine + UMP  (cytoplasm)
   Genes: HMPREF9953_RS03020 or mraY [WP_005696533.1]

27. UDP-N-acetylglucosamine-N-acetylmuramyl-(pentapeptide)pyrophosphoryl-undecaprenol N-acetylglucosamine transferase, EC 2.4.1.227
   UDP-N-acetyl-alpha-D-glucosamine(2-) + Undecaprenyl-diphospho-N-acetylmuramoyl-L-alanyl-D-glutamyl-meso-2,6-diaminopimeloyl-D-alanyl-D-alanine => proton + Undecaprenyl-diphospho-N-acetylmuramoyl-(N-acetylglucosamine)-L-ala-D-glu-meso-2,6-diaminopimeloyl-D-ala-D-ala + UDP  (cytoplasm)
   Genes: HMPREF9953_RS03005 or murG [WP_005696530.1]

28. glutamine synthetase (uaagmda), EC 6.3.1.2
   ATP + Ammonium + Undecaprenyl-diphospho-N-acetylmuramoyl-(N-acetylglucosamine)-L-ala-D-glu-meso-2,6-diaminopimeloyl-D-ala-D-ala => ADP + proton + hydrogenphosphate + Undecaprenyl-diphospho-N-acetylmuramoyl-(N-acetylglucosamine)-L-alanyl-D-glutaminyl-meso-2,6-diaminopimeloyl-D-alanyl-D-alanine  (cytoplasm)
   Genes: HMPREF9953_RS06060

29. Peptidoglycan subunit synthesis
   Peptidoglycan polymer (n-1 subunits) + proton + Undecaprenyl-diphospho-N-acetylmuramoyl-(N-acetylglucosamine)-L-ala-D-glu-meso-2,6-diaminopimeloyl-D-ala-D-ala => Peptidoglycan polymer (n subunits) + Carbon dioxide + Undecaprenyl diphosphate  (cytoplasm)
   Genes: HMPREF9953_RS09375 or HMPREF9953_RS08630

30. undecaprenyl-diphosphatase, EC 3.6.1.27
   Water + Undecaprenyl diphosphate => proton + hydrogenphosphate + Undecaprenyl phosphate  (cytoplasm)

31. UDP-N-acetylglucosamine:undecaprenylphosphate N-acetylglucosamine -1-phosphate transferase, EC 2.7.8.33
   UDP-N-acetyl-alpha-D-glucosamine(2-) + Undecaprenyl phosphate => UMP + Undecaprenyl diphospho N-acetyl-glucosamine  (cytoplasm)
   Genes: HMPREF9953_RS08600

32. phospho-N-acetylmuramoyl-pentapeptide-transferase (gamma-glutamate), EC 2.7.8.13
   UDP-N-acetylmuramoyl-L-alanyl-gamma-D-glutamyl-L-lysyl-D-alanyl-D-alanine + Undecaprenyl phosphate => Undecaprenyl-diphospho-N-acetylmuramoyl-L-alanyl-gamma-D-glutamyl-L-lysyl-D-alanyl-D-alanine + UMP  (cytoplasm)
   Genes: mraY [WP_005696533.1] or HMPREF9953_RS03020

33. UDP-N-acetylglucosamine-N-acetylmuramyl-(pentapeptide)pyrophosphoryl-undecaprenol N-acetylglucosamine transferase, EC 2.4.1.227
   Undecaprenyl-diphospho-N-acetylmuramoyl-L-alanyl-gamma-D-glutamyl-L-lysyl-D-alanyl-D-alanine + UDP-N-acetyl-alpha-D-glucosamine(2-) => proton + Undecaprenyl-diphospho-N-acetylmuramoyl-(N-acetylglucosamine)-L-alanyl-gamma-D-glutamyl-L-lysyl-D-alanyl-D-alanine + UDP  (cytoplasm)
   Genes: murG [WP_005696530.1] or HMPREF9953_RS03005

34. glutamine synthetase (uaaGgla), EC 6.3.1.2
   ATP + Ammonium + Undecaprenyl-diphospho-N-acetylmuramoyl-(N-acetylglucosamine)-L-alanyl-gamma-D-glutamyl-L-lysyl-D-alanyl-D-alanine => ADP + proton + hydrogenphosphate + Undecaprenyl-diphospho-N-acetylmuramoyl-(N-acetylglucosamine)-L-alanyl-D-isoglutaminyl-L-lysyl-D-alanyl-D-alanine  (cytoplasm)
   Genes: HMPREF9953_RS06060

35. Undecaprenyl diphosphate synthase, EC 2.5.1.31
   Farnesyl diphosphate + 8 Isopentenyl diphosphate => 8 Diphosphate + Undecaprenyl diphosphate  (cytoplasm)
   Genes: HMPREF9953_RS03950

Genes: HMPREF9953_RS08600, HMPREF9953_RS00435, I6H57_RS01240, mraY, HMPREF9953_RS03020, purB, HMPREF9953_RS09585, HMPREF9953_RS01595, 888828.3.1929_5_4.peg, HMPREF9953_RS06060, plsY, HMPREF9953_RS04450, HMPREF9953_RS06230, HMPREF9953_RS04730, HMPREF9953_RS09375, HMPREF9953_RS08630, 888828.3.1478_3.peg, 888828.3.794_3.peg, HMPREF9953_RS03030, murG, HMPREF9953_RS03005, murD, HMPREF9953_RS03015, HMPREF9953_RS03000, bioD, murB, HMPREF9953_RS04745, HMPREF9953_RS03950

Subsystem: Cell wall biosynthesis